One subsystem of Clostridium saccharobutylicum (jmcamza/biotech-strains-gems), a genome-scale metabolic model of Clostridium saccharobutylicum: 34 reactions and 28 genes.
The model file names no subsystems; reactions are grouped by the subsystem or pathway that their identifiers have in BiGG, VMH, KEGG or MetaCyc, so a group may be only a fragment of its pathway.

reaction | equation | compartment | EC | gene rule | PMID
4 aminobutyrate reversible transport in via proton symport | 4-Aminobutanoate [extracellular space] + H+ [extracellular space] <-> 4-Aminobutanoate [cytosol] + H+ [cytosol] | several | - | WP_022746532.1 | -
Acetoacetate transport via proton symport | Acetoacetate [extracellular space] + H+ [extracellular space] <-> Acetoacetate [cytosol] + H+ [cytosol] | several | - | - | -
Acetaldehyde reversible transport | Acetaldehyde [extracellular space] <-> Acetaldehyde [cytosol] | several | - | none (spontaneous) | -
Alpha ketoglutaratemalate transporter | 2-Oxoglutarate [cytosol] + L-Malate [extracellular space] <-> L-Malate [cytosol] + 2-Oxoglutarate [extracellular space] | several | - | WP_022746998.1 | -
L arganine reversible transport via proton symport | L-Arginine [extracellular space] + H+ [extracellular space] -> L-Arginine [cytosol] + H+ [cytosol] | several | - | WP_022745446.1 or WP_022747171.1 | -
Butyrate transport via proton symport, reversible | Butyrate (n-C4:0) [extracellular space] + H+ [extracellular space] <-> Butyrate (n-C4:0) [cytosol] + H+ [cytosol] | several | - | - | -
Benzoate transport (diffusion) | Benzoate [extracellular space] <-> Benzoate [cytosol] | several | - | none (spontaneous) | -
CO2 transporter via diffusion | CO2 [extracellular space] <-> CO2 [cytosol] | several | - | none (spontaneous) | -
Deoxycytidine transport in via proton symport | Deoxycytidine [extracellular space] + H+ [extracellular space] -> Deoxycytidine [cytosol] + H+ [cytosol] | several | - | WP_022746556.1 | -
D lactate transport via proton symport | H+ [extracellular space] + D-Lactate [extracellular space] <-> H+ [cytosol] + D-Lactate [cytosol] | several | - | WP_022745774.1 | -
Deoxyribose transport via ABC system | ATP [cytosol] + H2O [cytosol] + Deoxyribose [extracellular space] -> ADP [cytosol] + H+ [cytosol] + Phosphate [cytosol] + Deoxyribose [cytosol] | several | - | WP_022744966.1 and WP_022744969.1 and WP_022744973.1 and WP_022744976.1 | -
Glyceraldehyde facilitated diffusion | D-Glyceraldehyde [extracellular space] <-> D-Glyceraldehyde [cytosol] | several | - | WP_022744892.1 | -
Glycerol transport via channel | Glycerol [cytosol] <-> Glycerol [extracellular space] | several | - | WP_022744892.1 | -
Glycine reversible transport via proton symport | Glycine [extracellular space] + H+ [extracellular space] <-> Glycine [cytosol] + H+ [cytosol] | several | - | WP_022745672.1 or WP_022746568.1 | -
Guanine reversible transport via proton symport | Guanine [extracellular space] + H+ [extracellular space] -> Guanine [cytosol] + H+ [cytosol] | several | - | WP_022746390.1 | -
H2O transport via diffusion | H2O [extracellular space] <-> H2O [cytosol] | several | - | none (spontaneous) | -
H2St | Hydrogen sulfide [extracellular space] <-> Hydrogen sulfide [cytosol] | several | - | none (spontaneous) | -
Hypoxanthine reversible transport via proton symport | H+ [extracellular space] + Hypoxanthine [extracellular space] -> H+ [cytosol] + Hypoxanthine [cytosol] | several | - | WP_022746390.1 | -
Potassium reversible transport  via proton symport | H+ [extracellular space] + Potassium [extracellular space] -> H+ [cytosol] + Potassium [cytosol] | several | - | WP_022747338.1 | -
Lactose transport via proton symport | H+ [extracellular space] + Lactose [extracellular space] <-> H+ [cytosol] + Lactose [cytosol] | several | - | - | -
L lysine reversible transport via proton symport | H+ [extracellular space] + L-Lysine [extracellular space] -> H+ [cytosol] + L-Lysine [cytosol] | several | - | WP_022746591.1 or WP_022750478.1 | -
Mannose-6-phosphate transport via phosphate antiport | 2 Phosphate [cytosol] + D-Mannose 6-phosphate [extracellular space] -> D-Mannose 6-phosphate [cytosol] + 2 Phosphate [extracellular space] | several | - | WP_022743716.1 | -
Melibiose transport in via symport | H+ [extracellular space] + Melibiose [extracellular space] -> H+ [cytosol] + Melibiose [cytosol] | several | - | WP_022744054.1 | -
Sodium proton antiporter  HNA is 11 | Sodium [cytosol] + H+ [extracellular space] -> H+ [cytosol] + Sodium [extracellular space] | several | - | WP_022744234.1 or WP_022747423.1 | -
Ammonia reversible transport | Ammonium [extracellular space] <-> Ammonium [cytosol] | several | - | WP_022744484.1 or WP_022750745.1 (can also be spontaneous) | -
NO transport (diffusion) | Nitric oxide [extracellular space] <-> Nitric oxide [cytosol] | several | - | - | -
O2 transport  diffusion | O2 [extracellular space] <-> O2 [cytosol] | several | - | none (spontaneous) | -
Phosphate reversible transport via symport | H+ [extracellular space] + Phosphate [extracellular space] <-> H+ [cytosol] + Phosphate [cytosol] | several | - | WP_022746501.1 | -
L proline reversible transport via proton symport | H+ [extracellular space] + L-Proline [extracellular space] <-> H+ [cytosol] + L-Proline [cytosol] | several | - | WP_022744005.1 or WP_022746532.1 | -
Na+/Proline-L symporter | Sodium [extracellular space] + L-Proline [extracellular space] -> Sodium [cytosol] + L-Proline [cytosol] | several | - | WP_022748819.1 | -
Spermidine transport out via proton antiport | Spermidine [cytosol] + H+ [extracellular space] -> H+ [cytosol] + Spermidine [extracellular space] | several | - | WP_022750710.1 | -
Succinate transport via proton symport | H+ [extracellular space] + Succinate [extracellular space] <-> H+ [cytosol] + Succinate [cytosol] | several | - | WP_022747255.1 | -
Urea transport via facilitate diffusion | Urea [extracellular space] <-> Urea [cytosol] | several | - | WP_022744892.1 | -
Uridine transport in via proton symport | H+ [extracellular space] + Uridine [extracellular space] -> H+ [cytosol] + Uridine [cytosol] | several | - | WP_022746556.1 | -

Genes: WP_022746532.1, WP_022746998.1, WP_022745446.1, WP_022747171.1, WP_022746556.1, WP_022745774.1, WP_022744966.1, WP_022744969.1, WP_022744973.1, WP_022744976.1, WP_022744892.1, WP_022745672.1, WP_022746568.1, WP_022746390.1, WP_022747338.1, WP_022746591.1, WP_022750478.1, WP_022743716.1, WP_022744054.1, WP_022744234.1, WP_022747423.1, WP_022744484.1, WP_022750745.1, WP_022746501.1, WP_022744005.1, WP_022748819.1, WP_022750710.1, WP_022747255.1

Subsystem: Transport, extracellular